Transport, periplasmatic in Citrobacter sp KTE32 (part 1 of 2)
Subsystem of AGORA2 Citrobacter sp KTE32, a genome-scale metabolic model of Citrobacter sp KTE32, version 2.01. It holds 422 reactions.

1. (S)-propane-1,2-diol diffusion extracellular to periplasm
   (S)-propane-1,2-diol [extracellular space] ⇌ (S)-propane-1,2-diol [periplasm]

2. S-Propane-1,2-diol facilitated transport, periplasmatic
   (S)-propane-1,2-diol [periplasm] ⇌ (S)-propane-1,2-diol [cytosol]

3. meso-2,6-Diaminoheptanedioate diffusion extracellular to periplasm
   meso-2,6-Diaminoheptanedioate [extracellular space] ⇌ meso-2,6-Diaminoheptanedioate [periplasm]

4. meso-2,6-Diaminoheptanedioate transport via proton symport, reversible, periplasmatic
   meso-2,6-Diaminoheptanedioate [periplasm] + H+ [periplasm] ⇌ meso-2,6-Diaminoheptanedioate [cytosol] + H+ [cytosol]

5. 2-Dehydro-3-deoxy-D-gluconate diffusion extracellular to periplasm
   2-Dehydro-3-deoxy-D-gluconate [extracellular space] ⇌ 2-Dehydro-3-deoxy-D-gluconate [periplasm]

6. 2-dehydro-3-deoxy-D-gluconate transport via proton symport, reversible, periplasmatic
   2-Dehydro-3-deoxy-D-gluconate [periplasm] + H+ [periplasm] ⇌ 2-Dehydro-3-deoxy-D-gluconate [cytosol] + H+ [cytosol]

7. 4-Aminobutanoate diffusion extracellular to periplasm
   4-Aminobutanoate [extracellular space] ⇌ 4-Aminobutanoate [periplasm]

8. Transport of 4-Aminobutyrate  via Proton Symport, Reversible, periplasmatic
   4-Aminobutanoate [periplasm] + H+ [periplasm] ⇌ 4-Aminobutanoate [cytosol] + H+ [cytosol]

9. 5-aminosalicylic acid (Mesalamine) diffusion extracellular to periplasm
   5-Aminosalicylic Acid (Mesalamine) [extracellular space] ⇌ 5-Aminosalicylic Acid (Mesalamine) [periplasm]

10. 5-aminosalicylic acid permease, periplasmatic
   5-Aminosalicylic Acid (Mesalamine) [periplasm] ⇌ 5-Aminosalicylic Acid (Mesalamine) [cytosol]

11. 5-Fluorouracil diffusion extracellular to periplasm
   5-Fluorouracil [extracellular space] ⇌ 5-Fluorouracil [periplasm]

12. 5-Fluorouracil transport via Faciliated Diffusion, periplasmatic
   5-Fluorouracil [periplasm] ⇌ 5-Fluorouracil [cytosol]

13. 7-Aminoclonazepam diffusion extracellular to periplasm
   7-Aminoclonazepam [extracellular space] ⇌ 7-Aminoclonazepam [periplasm]

14. N-Acetyl-5-Aminosalicylic Acid permease, periplasmatic
   N-Acetyl-5-Aminosalicylic Acid [cytosol] ⇌ N-Acetyl-5-Aminosalicylic Acid [periplasm]

15. N-Acetyl-5-Aminosalicylic Acid diffusion extracellular to periplasm
   N-Acetyl-5-Aminosalicylic Acid [extracellular space] ⇌ N-Acetyl-5-Aminosalicylic Acid [periplasm]

16. acetoacetate diffusion extracellular to periplasm
   Acetoacetate [extracellular space] ⇌ Acetoacetate [periplasm]

17. Acetoacetate Transport via Proton Symport, periplasmatic
   Acetoacetate [periplasm] + H+ [periplasm] ⇌ Acetoacetate [cytosol] + H+ [cytosol]

18. acetaldehyde diffusion extracellular to periplasm
   Acetaldehyde [extracellular space] ⇌ Acetaldehyde [periplasm]

19. Acetaldehyde Reversible Transport, periplasmatic
   Acetaldehyde [periplasm] ⇌ Acetaldehyde [cytosol]

20. N-acetyl-D-glucosamine diffusion extracellular to periplasm
   N-acetyl-D-glucosamine [extracellular space] ⇌ N-acetyl-D-glucosamine [periplasm]

21. N-acetylglucosamine transport via proton symport irreversible, periplasmatic
   N-acetyl-D-glucosamine [periplasm] + H+ [periplasm] → N-acetyl-D-glucosamine [cytosol] + H+ [cytosol]

22. N-Acetyl-D-glucosamine transport via PEP:Pyr PTS, periplasmatic
   N-acetyl-D-glucosamine [periplasm] + Phosphoenolpyruvate [cytosol] → N-acetyl-D-glucosamine 6-phosphate(2-) [cytosol] + Pyruvate [cytosol]

23. Transport of Pyruvate Reversible via Proton Symport, periplasmatic
   H+ [periplasm] + Pyruvate [periplasm] ⇌ H+ [cytosol] + Pyruvate [cytosol]

24. N-Acetylisoniazid permease, periplasmatic
   N-Acetylisoniazid [cytosol] ⇌ N-Acetylisoniazid [periplasm]

25. N-Acetylisoniazid diffusion extracellular to periplasm
   N-Acetylisoniazid [extracellular space] ⇌ N-Acetylisoniazid [periplasm]

26. acetate diffusion extracellular to periplasm
   Acetate [extracellular space] ⇌ Acetate [periplasm]

27. acetate transporter, periplasmatic
   Acetate [periplasm] ⇌ Acetate [cytosol]

28. Adenine diffusion extracellular to periplasm
   Adenine [extracellular space] ⇌ Adenine [periplasm]

29. Adenosine diffusion extracellular to periplasm
   Adenosine [extracellular space] ⇌ Adenosine [periplasm]

30. Adenosine Transport Cnt3, periplasmatic
   Adenosine [periplasm] + H+ [periplasm] ⇌ Adenosine [cytosol] + H+ [cytosol]

31. Adenosylcobalamin diffusion extracellular to periplasm
   Adenosylcobalamin [extracellular space] ⇌ Adenosylcobalamin [periplasm]

32. Adenosylcobalamin transport via ABC system, periplasmatic
   Adenosylcobalamin [periplasm] + ATP [cytosol] + H2O [cytosol] → Adenosylcobalamin [cytosol] + ADP [cytosol] + H+ [cytosol] + phosphate [cytosol]

33. 2-Oxoglutarate diffusion extracellular to periplasm
   2-Oxoglutarate [extracellular space] ⇌ 2-Oxoglutarate [periplasm]

34. 2-oxoglutarate reversible transport via symport, periplasmatic
   2-Oxoglutarate [periplasm] + H+ [periplasm] ⇌ 2-Oxoglutarate [cytosol] + H+ [cytosol]

35. L-alanyl-L-aspartate diffusion extracellular to periplasm
   L-alanyl-L-aspartate [extracellular space] ⇌ L-alanyl-L-aspartate [periplasm]

36. L-alanyl-L-aspartate transport via ABC system, periplasmatic
   L-alanyl-L-aspartate [periplasm] + ATP [cytosol] + H2O [cytosol] → ADP [cytosol] + L-alanyl-L-aspartate [cytosol] + H+ [cytosol] + phosphate [cytosol]

37. L-alanyl-L-glutamine diffusion extracellular to periplasm
   L-alanyl-L-glutamine [extracellular space] ⇌ L-alanyl-L-glutamine [periplasm]

38. L-alanyl-L-glutamine transport via ABC system, periplasmatic
   L-alanyl-L-glutamine [periplasm] + ATP [cytosol] + H2O [cytosol] → ADP [cytosol] + L-alanyl-L-glutamine [cytosol] + H+ [cytosol] + phosphate [cytosol]

39. L-alanyl-L-glutamate diffusion extracellular to periplasm
   L-alanyl-L-glutamate [extracellular space] ⇌ L-alanyl-L-glutamate [periplasm]

40. L-alanyl-L-glutamate transport via ABC system, periplasmatic
   L-alanyl-L-glutamate [periplasm] + ATP [cytosol] + H2O [cytosol] → ADP [cytosol] + L-alanyl-L-glutamate [cytosol] + H+ [cytosol] + phosphate [cytosol]

41. L-alanylglycine diffusion extracellular to periplasm
   L-alanylglycine [extracellular space] ⇌ L-alanylglycine [periplasm]

42. L-alanylglycine transport via ABC system, periplasmatic
   L-alanylglycine [periplasm] + ATP [cytosol] + H2O [cytosol] → ADP [cytosol] + L-alanylglycine [cytosol] + H+ [cytosol] + phosphate [cytosol]

43. L-alanyl-L-histidine diffusion extracellular to periplasm
   L-alanyl-L-histidine [extracellular space] ⇌ L-alanyl-L-histidine [periplasm]

44. L-alanyl-L-histidine transport via ABC system, periplasmatic
   L-alanyl-L-histidine [periplasm] + ATP [cytosol] + H2O [cytosol] → ADP [cytosol] + L-alanyl-L-histidine [cytosol] + H+ [cytosol] + phosphate [cytosol]

45. L-alanyl-L-leucine diffusion extracellular to periplasm
   L-alanyl-L-leucine [extracellular space] ⇌ L-alanyl-L-leucine [periplasm]

46. L-alanyl-L-leucine transport via ABC system, periplasmatic
   L-alanyl-L-leucine [periplasm] + ATP [cytosol] + H2O [cytosol] → ADP [cytosol] + L-alanyl-L-leucine [cytosol] + H+ [cytosol] + phosphate [cytosol]

47. L-alanyl-L-threonine diffusion extracellular to periplasm
   L-alanyl-L-threonine [extracellular space] ⇌ L-alanyl-L-threonine [periplasm]

48. L-alanyl-L-threonine transport via ABC system, periplasmatic
   L-alanyl-L-threonine [periplasm] + ATP [cytosol] + H2O [cytosol] → ADP [cytosol] + L-alanyl-L-threonine [cytosol] + H+ [cytosol] + phosphate [cytosol]

49. D-alanine diffusion extracellular to periplasm
   D-alanine [extracellular space] ⇌ D-alanine [periplasm]

50. D-Alanine Transport via Proton Symport, periplasmatic
   D-alanine [periplasm] + H+ [periplasm] ⇌ D-alanine [cytosol] + H+ [cytosol]

51. L-alanine diffusion extracellular to periplasm
   L-alanine [extracellular space] ⇌ L-alanine [periplasm]

52. L-Alanine Reversible Transport via Proton Symport, periplasmatic
   L-alanine [periplasm] + H+ [periplasm] ⇌ L-alanine [cytosol] + H+ [cytosol]

53. 7-Amino Nitrozepam diffusion extracellular to periplasm
   7-Amino Nitrozepam [extracellular space] ⇌ 7-Amino Nitrozepam [periplasm]

54. L-arabinose diffusion extracellular to periplasm
   L-arabinose [extracellular space] ⇌ L-arabinose [periplasm]

55. L-arabinose transport via ABC system, periplasmatic, EC 3.6.3.17
   L-arabinose [periplasm] + ATP [cytosol] + H2O [cytosol] → ADP [cytosol] + L-arabinose [cytosol] + H+ [cytosol] + phosphate [cytosol]

56. Arbutin diffusion extracellular to periplasm
   Arbutin [extracellular space] ⇌ Arbutin [periplasm]

57. arbutin transport via PEP:Pyr PTS, periplasmatic
   Arbutin [periplasm] + Phosphoenolpyruvate [cytosol] → Arbutin 6-phosphate [cytosol] + Pyruvate [cytosol]

58. L-arginine diffusion extracellular to periplasm
   L-arginine [extracellular space] ⇌ L-arginine [periplasm]

59. L-arginine transport via ABC system, periplasmatic, EC 3.6.3.21
   L-arginine [periplasm] + ATP [cytosol] + H2O [cytosol] → ADP [cytosol] + L-arginine [cytosol] + H+ [cytosol] + phosphate [cytosol]

60. Y+Lat2 Utilized Transport, periplasmatic
   L-arginine [periplasm] + Ornithine [cytosol] ⇌ L-arginine [cytosol] + Ornithine [periplasm]

61. ornithine transport via ABC system, periplasmatic, EC 3.6.3.21
   ATP [cytosol] + H2O [cytosol] + Ornithine [periplasm] → ADP [cytosol] + H+ [cytosol] + Ornithine [cytosol] + phosphate [cytosol]

62. putrescine/ornithine antiporter, periplasmatic
   Ornithine [cytosol] + Putrescine [periplasm] ⇌ Ornithine [periplasm] + Putrescine [cytosol]

63. Ornithine diffusion extracellular to periplasm
   Ornithine [extracellular space] ⇌ Ornithine [periplasm]

64. arsenite diffusion extracellular to periplasm
   arsenite [extracellular space] ⇌ arsenite [periplasm]

65. arsenite transport via diffusion, periplasmatic
   arsenite [periplasm] ⇌ arsenite [cytosol]

66. arsenate diffusion extracellular to periplasm
   arsenate [extracellular space] ⇌ arsenate [periplasm]

67. Arsenate transport via permease, periplasmatic
   arsenate [periplasm] ⇌ arsenate [cytosol]

68. L-aspartate diffusion extracellular to periplasm
   L-aspartate [extracellular space] ⇌ L-aspartate [periplasm]

69. L-aspartate transport via ABC system, periplasmatic, EC 3.6.3.21
   L-aspartate [periplasm] + ATP [cytosol] + H2O [cytosol] → ADP [cytosol] + L-aspartate [cytosol] + H+ [cytosol] + phosphate [cytosol]

70. Aspartate transport via proton symport (2 H) irreversible, periplasmatic
   L-aspartate [periplasm] + 2 H+ [periplasm] → L-aspartate [cytosol] + 2 H+ [cytosol]

71. L-asparate transport via proton symport (3 H), periplasmatic
   L-aspartate [periplasm] + 3 H+ [periplasm] → L-aspartate [cytosol] + 3 H+ [cytosol]

72. L-aspartate transport in via proton symport, periplasmatic
   L-aspartate [periplasm] + H+ [periplasm] → L-aspartate [cytosol] + H+ [cytosol]

73. (R)-3-hydroxybutyrate diffusion extracellular to periplasm
   (R)-3-hydroxybutyrate [extracellular space] ⇌ (R)-3-hydroxybutyrate [periplasm]

74. Transport of (R)-3-hydroxybutanoate [extraorganism-cytosol](passive), periplasmatic
   (R)-3-hydroxybutyrate [periplasm] ⇌ (R)-3-hydroxybutyrate [cytosol]

75. butanesulfonate diffusion extracellular to periplasm
   butanesulfonate [extracellular space] ⇌ butanesulfonate [periplasm]

76. butanesulfonate transport via ABC system, periplasmatic
   ATP [cytosol] + butanesulfonate [periplasm] + H2O [cytosol] → ADP [cytosol] + butanesulfonate [cytosol] + H+ [cytosol] + phosphate [cytosol]

77. butyrate diffusion extracellular to periplasm
   Butyrate [extracellular space] ⇌ Butyrate [periplasm]

78. Butyrate Transport via Proton Symport, Reversible, periplasmatic
   Butyrate [periplasm] + H+ [periplasm] ⇌ Butyrate [cytosol] + H+ [cytosol]

79. Benzamide transport via proton symport, periplasm
   Benzamide [periplasm] + H+ [periplasm] ⇌ Benzamide [cytosol] + H+ [cytosol]

80. beta-glucuronidase reaction product export Benzoate, periplasmatic
   benzoate [cytosol] → benzoate [periplasm]

81. benzoate diffusion extracellular to periplasm
   benzoate [extracellular space] ⇌ benzoate [periplasm]

82. calcium(2+) diffusion extracellular to periplasm, EC 3.6.3.8
   calcium(2+) [extracellular space] ⇌ calcium(2+) [periplasm]

83. Calcium transport via proton antiport, irreversible, periplasmatic
   calcium(2+) [periplasm] + H+ [cytosol] → calcium(2+) [cytosol] + H+ [periplasm]

84. Cob(I)alamin diffusion extracellular to periplasm
   Cob(I)alamin [extracellular space] ⇌ Cob(I)alamin [periplasm]

85. Cob(1)alamin transport via ABC system, periplasmatic, EC 3.6.3.33
   ATP [cytosol] + Cob(I)alamin [periplasm] + H2O [cytosol] → ADP [cytosol] + Cob(I)alamin [cytosol] + H+ [cytosol] + phosphate [cytosol]

86. Cob(II)alamin diffusion extracellular to periplasm
   Cob(II)alamin [extracellular space] ⇌ Cob(II)alamin [periplasm]

87. Cob(II)alamin transport via ABC system, periplasmatic
   ATP [cytosol] + Cob(II)alamin [periplasm] + H2O [cytosol] → ADP [cytosol] + Cob(II)alamin [cytosol] + H+ [cytosol] + phosphate [cytosol]

88. cadmium transport out via ABC system, periplasmatic
   ATP [cytosol] + Cadmium [cytosol] + H2O [cytosol] → ADP [cytosol] + Cadmium [periplasm] + H+ [cytosol] + phosphate [cytosol]

89. Cadmium diffusion extracellular to periplasm
   Cadmium [extracellular space] ⇌ Cadmium [periplasm]

90. cellobiose diffusion extracellular to periplasm
   cellobiose [extracellular space] ⇌ cellobiose [periplasm]

91. cellobiose transport via PEPPyr PTS, periplasmatic
   cellobiose [periplasm] + Phosphoenolpyruvate [cytosol] → 6-Phospho-beta-D-glucosyl-(1,4)-D-glucose [cytosol] + Pyruvate [cytosol]

92. L-cysteinylglycine diffusion extracellular to periplasm
   L-cysteinylglycine [extracellular space] ⇌ L-cysteinylglycine [periplasm]

93. L-cysteinylglycine transport via ABC system, periplasmatic
   ATP [cytosol] + L-cysteinylglycine [periplasm] + H2O [cytosol] → ADP [cytosol] + L-cysteinylglycine [cytosol] + H+ [cytosol] + phosphate [cytosol]

94. Chloramphenicol diffusion extracellular to periplasm
   Chloramphenicol [extracellular space] ⇌ Chloramphenicol [periplasm]

95. Choline diffusion extracellular to periplasm
   Choline [extracellular space] ⇌ Choline [periplasm]

96. choline transport via proton symport, reversible, periplasmatic
   Choline [periplasm] + H+ [periplasm] ⇌ Choline [cytosol] + H+ [cytosol]

97. Citrate diffusion extracellular to periplasm
   Citrate [extracellular space] ⇌ Citrate [periplasm]

98. citrate transport in via proton symport, periplasmatic
   Citrate [periplasm] + H+ [periplasm] → Citrate [cytosol] + H+ [cytosol]

99. Citrate transport via succinate antiport, periplasmatic
   Citrate [periplasm] + Succinate [cytosol] ⇌ Citrate [cytosol] + Succinate [periplasm]

100. succinate transport via proton symport (2 H), periplasmatic
   2 H+ [periplasm] + Succinate [periplasm] → 2 H+ [cytosol] + Succinate [cytosol]

101. Succinate transport via diffusion, periplasmatic
   Succinate [cytosol] ⇌ Succinate [periplasm]

102. Succintate transport via proton symport (3 H), periplasmatic
   3 H+ [periplasm] + Succinate [periplasm] → 3 H+ [cytosol] + Succinate [cytosol]

103. Succinate diffusion extracellular to periplasm
   Succinate [extracellular space] ⇌ Succinate [periplasm]

104. iron (III) dicitrate transport via ABC system, periplasmatic
   ATP [cytosol] + 2 Citrate [periplasm] + Fe3+ [periplasm] + H2O [cytosol] → ADP [cytosol] + 2 Citrate [cytosol] + Fe3+ [cytosol] + H+ [cytosol] + phosphate [cytosol]

105. Chloride diffusion extracellular to periplasm
   Chloride [extracellular space] ⇌ Chloride [periplasm]

106. Major Facilitator(MFS) TCDB:2.A.1.14.6, periplasmatic
   Chloride [periplasm] ⇌ Chloride [cytosol]

107. carbon dioxide diffusion extracellular to periplasm
   CO2 [extracellular space] ⇌ CO2 [periplasm]

108. CO2 Transporter via Diffusion, periplasmatic
   CO2 [periplasm] ⇌ CO2 [cytosol]

109. Co2+ diffusion extracellular to periplasm
   Co2+ [extracellular space] ⇌ Co2+ [periplasm]

110. cobalt transport in/out via permease (no H+), periplasmatic
   Co2+ [cytosol] ⇌ Co2+ [periplasm]

111. L-Carnitine diffusion extracellular to periplasm
   L-Carnitine [extracellular space] ⇌ L-Carnitine [periplasm]

112. Carnitine/butyrobetaine antiporter, periplasmatic
   L-Carnitine [periplasm] + gamma-butyrobetaine [cytosol] ⇌ L-Carnitine [cytosol] + gamma-butyrobetaine [periplasm]

113. gamma-butyrobetaine diffusion extracellular to periplasm
   gamma-butyrobetaine [extracellular space] ⇌ gamma-butyrobetaine [periplasm]

114. cytosine diffusion extracellular to periplasm
   cytosine [extracellular space] ⇌ cytosine [periplasm]

115. cytosine transport in via proton symport, periplasmatic
   cytosine [periplasm] + H+ [periplasm] → cytosine [cytosol] + H+ [cytosol]

116. crotonobetaine diffusion extracellular to periplasm
   crotonobetaine [extracellular space] ⇌ crotonobetaine [periplasm]

117. Crotonobetaine transport, periplasmatic
   crotonobetaine [cytosol] → crotonobetaine [periplasm]

118. Cu2+ diffusion extracellular to periplasm
   Cu2+ [extracellular space] ⇌ Cu2+ [periplasm]

119. Copper transport via ABC system, periplasmatic
   ATP [cytosol] + Cu2+ [periplasm] + H2O [cytosol] → ADP [cytosol] + Cu2+ [cytosol] + H+ [cytosol] + phosphate [cytosol]

120. Copper export via ATPase, periplasmatic
   ATP [cytosol] + Cu2+ [cytosol] + H2O [cytosol] → ADP [cytosol] + Cu2+ [periplasm] + H+ [cytosol] + phosphate [cytosol]

121. Cytidine diffusion extracellular to periplasm
   Cytidine [extracellular space] ⇌ Cytidine [periplasm]

122. Cytidine Transport in via Proton Symport, Reversible, periplasmatic
   Cytidine [periplasm] + H+ [periplasm] ⇌ Cytidine [cytosol] + H+ [cytosol]

123. Clonazepam diffusion extracellular to periplasm
   Clonazepam [extracellular space] ⇌ Clonazepam [periplasm]

124. 2-deoxyadenosine diffusion extracellular to periplasm
   2-deoxyadenosine [extracellular space] ⇌ 2-deoxyadenosine [periplasm]

125. deoxyadenosine transport in via proton symport reversible, periplasmatic
   2-deoxyadenosine [periplasm] + H+ [periplasm] ⇌ 2-deoxyadenosine [cytosol] + H+ [cytosol]

126. Deoxycytidine diffusion extracellular to periplasm
   Deoxycytidine [extracellular space] ⇌ Deoxycytidine [periplasm]

127. deoxycytidine transport in via proton symport reversible, periplasmatic
   Deoxycytidine [periplasm] + H+ [periplasm] ⇌ Deoxycytidine [cytosol] + H+ [cytosol]

128. Gemcitabine diffusion extracellular to periplasm
   Gemcitabine [extracellular space] ⇌ Gemcitabine [periplasm]

129. Cytidine Deaminase (Gemcitabine), periplasmatic
   Gemcitabine + H2O + H+ → 2,2-Difluorodeoxyuridine + Ammonium  (periplasm)

130. 2,2-Difluorodeoxyuridine diffusion extracellular to periplasm
   2,2-Difluorodeoxyuridine [extracellular space] ⇌ 2,2-Difluorodeoxyuridine [periplasm]

131. Deoxyguanosine diffusion extracellular to periplasm
   Deoxyguanosine [extracellular space] ⇌ Deoxyguanosine [periplasm]

132. deoxyguanosine transport in via proton symport, periplasmatic
   Deoxyguanosine [periplasm] + H+ [periplasm] → Deoxyguanosine [cytosol] + H+ [cytosol]

133. 5,6-Dihydro-5-fluorouracil diffusion extracellular to periplasm
   5,6-Dihydro-5-fluorouracil [extracellular space] ⇌ 5,6-Dihydro-5-fluorouracil [periplasm]

134. 5,6-Dihydro 5-Fluoro Uracil Transport via Faciliated Diffusion, periplasmatic
   5,6-Dihydro-5-fluorouracil [periplasm] ⇌ 5,6-Dihydro-5-fluorouracil [cytosol]

135. 2,3-dihydroxicinnamic acid diffusion extracellular to periplasm
   2,3-dihydroxicinnamic acid [extracellular space] ⇌ 2,3-dihydroxicinnamic acid [periplasm]

136. 2,3-dihydroxicinnamic acid transport in via proton symport reversible, periplasmatic
   2,3-dihydroxicinnamic acid [periplasm] + H+ [periplasm] ⇌ 2,3-dihydroxicinnamic acid [cytosol] + H+ [cytosol]

137. 3-(2,3-Dihydroxyphenyl)propanoate diffusion extracellular to periplasm
   3-(2,3-Dihydroxyphenyl)propanoate [extracellular space] ⇌ 3-(2,3-Dihydroxyphenyl)propanoate [periplasm]

138. 3-(2,3-Dihydroxyphenyl)propanoate transport in via proton symport reversible, periplasmatic
   3-(2,3-Dihydroxyphenyl)propanoate [periplasm] + H+ [periplasm] ⇌ 3-(2,3-Dihydroxyphenyl)propanoate [cytosol] + H+ [cytosol]

139. Deoxyinosine diffusion extracellular to periplasm
   Deoxyinosine [extracellular space] ⇌ Deoxyinosine [periplasm]

140. deoxyinosine transport in via proton symport, periplasmatic
   Deoxyinosine [periplasm] + H+ [periplasm] → Deoxyinosine [cytosol] + H+ [cytosol]

141. 2-deoxy-D-ribose diffusion extracellular to periplasm
   2-deoxy-D-ribose [extracellular space] ⇌ 2-deoxy-D-ribose [periplasm]

142. Deoxyribose transport via ABC system, periplasmatic
   ATP [cytosol] + 2-deoxy-D-ribose [periplasm] + H2O [cytosol] → ADP [cytosol] + 2-deoxy-D-ribose [cytosol] + H+ [cytosol] + phosphate [cytosol]

143. Deoxyuridine diffusion extracellular to periplasm
   Deoxyuridine [extracellular space] ⇌ Deoxyuridine [periplasm]

144. deoxyuridine transport in via proton symport, periplasmatic
   Deoxyuridine [periplasm] + H+ [periplasm] → Deoxyuridine [cytosol] + H+ [cytosol]

145. etha[c] diffusion extracellular to periplasm
   Ethanolamine [extracellular space] ⇌ Ethanolamine [periplasm]

146. Ethanolamine transport in via proton symport, periplasmatic
   Ethanolamine [periplasm] + H+ [periplasm] → Ethanolamine [cytosol] + H+ [cytosol]

147. ethanesulfonate diffusion extracellular to periplasm
   ethanesulfonate [extracellular space] ⇌ ethanesulfonate [periplasm]

148. ethanesulfonate transport via ABC system, periplasmatic
   ATP [cytosol] + ethanesulfonate [periplasm] + H2O [cytosol] → ADP [cytosol] + ethanesulfonate [cytosol] + H+ [cytosol] + phosphate [cytosol]

149. ethanol diffusion extracellular to periplasm
   Ethanol [extracellular space] ⇌ Ethanol [periplasm]

150. ethanol reversible transport via proton symport, periplasmatic
   Ethanol [periplasm] + H+ [periplasm] ⇌ Ethanol [cytosol] + H+ [cytosol]

151. 5-Fluorocytosine diffusion extracellular to periplasm
   5-Fluorocytosine [extracellular space] ⇌ 5-Fluorocytosine [periplasm]

152. 5-fluorocytosine transport via Faciliated Diffusion, periplasmatic
   5-Fluorocytosine [periplasm] ⇌ 5-Fluorocytosine [cytosol]

153. Fe2+ diffusion extracellular to periplasm
   Fe2+ [extracellular space] ⇌ Fe2+ [periplasm]

154. iron (II) transport via ABC system, periplasmatic
   ATP [cytosol] + Fe2+ [periplasm] + H2O [cytosol] → ADP [cytosol] + Fe2+ [cytosol] + H+ [cytosol] + phosphate [cytosol]

155. Fe3+ diffusion extracellular to periplasm
   Fe3+ [extracellular space] ⇌ Fe3+ [periplasm]

156. iron (III) transport via ABC system, periplasmatic, EC 3.6.3.30
   ATP [cytosol] + Fe3+ [periplasm] + H2O [cytosol] → ADP [cytosol] + Fe3+ [cytosol] + H+ [cytosol] + phosphate [cytosol]

157. iron III transport, periplasmatic
   Fe3+ [periplasm] → Fe3+ [cytosol]

158. Ferrichrome diffusion extracellular to periplasm
   Ferrichrome [extracellular space] ⇌ Ferrichrome [periplasm]

159. Ferrichrome transport via ABC module, periplasmatic, EC 3.6.3.34
   ATP [cytosol] + Ferrichrome [periplasm] + H2O [cytosol] → ADP [cytosol] + Ferrichrome [cytosol] + H+ [cytosol] + phosphate [cytosol]

160. Formate diffusion extracellular to periplasm
   Formate [extracellular space] ⇌ Formate [periplasm]

161. formate transport in via proton symport, periplasmatic
   Formate [periplasm] + H+ [periplasm] ⇌ Formate [cytosol] + H+ [cytosol]

162. D-Fructose diffusion extracellular to periplasm
   D-Fructose [extracellular space] ⇌ D-Fructose [periplasm]

163. D-fructose transport via PEP:Pyr PTS, periplasmatic
   D-Fructose [periplasm] + Phosphoenolpyruvate [cytosol] → D-Fructose 1-phosphate [cytosol] + Pyruvate [cytosol]

164. L-Fucose 1-phosphate diffusion extracellular to periplasm
   L-Fucose 1-phosphate [extracellular space] ⇌ L-Fucose 1-phosphate [periplasm]

165. Fucose 1-phosphate transport via phosphate antiport, periplasmatic
   L-Fucose 1-phosphate [periplasm] + 2 phosphate [cytosol] ⇌ L-Fucose 1-phosphate [cytosol] + 2 phosphate [periplasm]

166. Fumarate diffusion extracellular to periplasm
   Fumarate [extracellular space] ⇌ Fumarate [periplasm]

167. Fumarate transport via proton symport (2 H), periplasmatic
   Fumarate [periplasm] + 2 H+ [periplasm] → Fumarate [cytosol] + 2 H+ [cytosol]

168. fumarate reversible transport via symport, periplasmatic
   Fumarate [periplasm] + H+ [periplasm] ⇌ Fumarate [cytosol] + H+ [cytosol]

169. D-Glucose 6-phosphate diffusion extracellular to periplasm
   D-Glucose 6-phosphate [extracellular space] ⇌ D-Glucose 6-phosphate [periplasm]

170. Glucose-6-phosphate transport via phosphate antiport, periplasmatic
   D-Glucose 6-phosphate [periplasm] + 2 phosphate [cytosol] → D-Glucose 6-phosphate [cytosol] + 2 phosphate [periplasm]

171. D-Galactonate diffusion extracellular to periplasm
   D-Galactonate [extracellular space] ⇌ D-Galactonate [periplasm]

172. D-galactonate transport via proton symport, reversible, periplasmatic
   D-Galactonate [periplasm] + H+ [periplasm] ⇌ D-Galactonate [cytosol] + H+ [cytosol]

173. D-Galactarate diffusion extracellular to periplasm
   D-Galactarate [extracellular space] ⇌ D-Galactarate [periplasm]

174. galactarate transport in via proton symport, periplasmatic
   D-Galactarate [periplasm] + H+ [periplasm] ⇌ D-Galactarate [cytosol] + H+ [cytosol]

175. galactitol diffusion extracellular to periplasm
   galactitol [extracellular space] ⇌ galactitol [periplasm]

176. Galactitol transport via PEP:Pyr PTS, periplasmatic
   galactitol [periplasm] + Phosphoenolpyruvate [cytosol] → Galactitol 1-phosphate [cytosol] + Pyruvate [cytosol]

177. galacturonate transport in via proton symport, periplasmatic
   D-Galacturonate [cytosol] + H+ [cytosol] ⇌ D-Galacturonate [periplasm] + H+ [periplasm]

178. D-Galacturonate diffusion extracellular to periplasm
   D-Galacturonate [extracellular space] ⇌ D-Galacturonate [periplasm]

179. D-Galactose diffusion extracellular to periplasm
   D-Galactose [extracellular space] ⇌ D-Galactose [periplasm]

180. D-galactose transport via ABC system, periplasmatic, EC 3.6.3.17
   ATP [cytosol] + D-Galactose [periplasm] + H2O [cytosol] → ADP [cytosol] + D-Galactose [cytosol] + H+ [cytosol] + phosphate [cytosol]

181. Galactose Transport (Uniport), periplasmatic
   D-Galactose [periplasm] ⇌ D-Galactose [cytosol]

182. D-Galactose Transport via Proton Symport, periplasmatic
   D-Galactose [periplasm] + 2 H+ [periplasm] → D-Galactose [cytosol] + 2 H+ [cytosol]

183. D-Glucosamine diffusion extracellular to periplasm
   D-Glucosamine [extracellular space] ⇌ D-Glucosamine [periplasm]

184. D-glucosamine transport via PEP:Pyr PTS, periplasmatic
   D-Glucosamine [periplasm] + Phosphoenolpyruvate [cytosol] → D-Glucosamine 6-phosphate [cytosol] + Pyruvate [cytosol]

185. glucosamine transport (proton symport), periplasmatic
   D-Glucosamine [periplasm] + H+ [periplasm] ⇌ D-Glucosamine [cytosol] + H+ [cytosol]

186. gamma-butyrobetaine transport, periplasmatic
   gamma-butyrobetaine [cytosol] → gamma-butyrobetaine [periplasm]

187. glycolaldehyde diffusion extracellular to periplasm
   glycolaldehyde [extracellular space] ⇌ glycolaldehyde [periplasm]

188. Glycoaldehydye reversible transport, periplasmatic
   glycolaldehyde [periplasm] ⇌ glycolaldehyde [cytosol]

189. D-gluconate diffusion extracellular to periplasm
   D-gluconate [extracellular space] ⇌ D-gluconate [periplasm]

190. D-gluconate transport via proton symport, reversible, periplasmatic
   D-gluconate [periplasm] + H+ [periplasm] ⇌ D-gluconate [cytosol] + H+ [cytosol]

191. D-glucarate(2-) diffusion extracellular to periplasm
   D-glucarate(2-) [extracellular space] ⇌ D-glucarate(2-) [periplasm]

192. glucarate transport in via proton symport, periplasmatic
   D-glucarate(2-) [periplasm] + H+ [periplasm] ⇌ D-glucarate(2-) [cytosol] + H+ [cytosol]

193. D-glucuronate diffusion extracellular to periplasm
   D-glucuronate [extracellular space] ⇌ D-glucuronate [periplasm]

194. glucuronate transport in via proton symport, periplasmatic
   D-glucuronate [periplasm] + H+ [periplasm] ⇌ D-glucuronate [cytosol] + H+ [cytosol]

195. D-glucose diffusion extracellular to periplasm
   D-glucose [extracellular space] ⇌ D-glucose [periplasm]

196. D-glucose transport via ABC system, periplasmatic, EC 3.6.3.17
   ATP [cytosol] + D-glucose [periplasm] + H2O [cytosol] → ADP [cytosol] + D-glucose [cytosol] + H+ [cytosol] + phosphate [cytosol]

197. D-glucose transport via PEP:Pyr PTS, periplasmatic
   D-glucose [periplasm] + Phosphoenolpyruvate [cytosol] → D-Glucose 6-phosphate [cytosol] + Pyruvate [cytosol]

198. D-glucose transport in via proton symport, periplasmatic
   D-glucose [periplasm] + H+ [periplasm] → D-glucose [cytosol] + H+ [cytosol]

199. L-glutamine diffusion extracellular to periplasm
   L-glutamine [extracellular space] ⇌ L-glutamine [periplasm]

200. L-glutamine transport via ABC system, periplasmatic, EC 3.6.3.21
   ATP [cytosol] + L-glutamine [periplasm] + H2O [cytosol] → ADP [cytosol] + L-glutamine [cytosol] + H+ [cytosol] + phosphate [cytosol]

201. L-glutamate diffusion extracellular to periplasm
   L-glutamate [extracellular space] ⇌ L-glutamate [periplasm]

202. L-glutamate transport via ABC system, periplasmatic, EC 3.6.3.21
   ATP [cytosol] + L-glutamate [periplasm] + H2O [cytosol] → ADP [cytosol] + L-glutamate [cytosol] + H+ [cytosol] + phosphate [cytosol]

203. L-glutamate transport via proton symport, reversible, periplasmatic
   L-glutamate [periplasm] + H+ [periplasm] ⇌ L-glutamate [cytosol] + H+ [cytosol]

204. Major Facilitator (Mfs) Tcdb:2.A.18.6.3, periplasmatic
   L-glutamate [periplasm] + Sodium [periplasm] → L-glutamate [cytosol] + Sodium [cytosol]

205. Glycyl-L-asparagine diffusion extracellular to periplasm
   Glycyl-L-asparagine [extracellular space] ⇌ Glycyl-L-asparagine [periplasm]

206. Glycyl-L-asparagine transport via ABC system, periplasmatic
   ATP [cytosol] + Glycyl-L-asparagine [periplasm] + H2O [cytosol] → ADP [cytosol] + Glycyl-L-asparagine [cytosol] + H+ [cytosol] + phosphate [cytosol]

207. Glycyl-L-aspartate diffusion extracellular to periplasm
   Glycyl-L-aspartate [extracellular space] ⇌ Glycyl-L-aspartate [periplasm]

208. Glycyl-L-aspartate transport via ABC system, periplasmatic
   ATP [cytosol] + Glycyl-L-aspartate [periplasm] + H2O [cytosol] → ADP [cytosol] + Glycyl-L-aspartate [cytosol] + H+ [cytosol] + phosphate [cytosol]

209. glycine betaine diffusion extracellular to periplasm
   glycine betaine [extracellular space] ⇌ glycine betaine [periplasm]

210. Glycine betaine transport via ABC system, periplasmatic
   ATP [cytosol] + glycine betaine [periplasm] + H2O [cytosol] → ADP [cytosol] + glycine betaine [cytosol] + H+ [cytosol] + phosphate [cytosol]